Trehalose metabolism in Saccharomyces cerevisiae
Subsystem of Lahtvee2016 - Automatically generated model for S. cerevisiae - ref2 (BioModels MODEL1511100020), a genome-scale metabolic model of Saccharomyces cerevisiae. It holds 4 reactions.

1. Trehalose-6-phosphate synthase (TPS1_OLD), EC 2.4.1.15
   UDP-glucose + alpha-D-glucose 6-phosphate <=> alpha,alpha'-trehalose 6-phosphate + UDP  (cytosol)

2. Trehalose-phosphatase (TPS2_OLD), EC 3.1.3.12
   alpha,alpha'-trehalose 6-phosphate + H2O <=> alpha,alpha-trehalose + phosphate  (cytosol)

3. Vacuolar acid trehalase (ATH1_OLD), EC 3.2.1.28
   alpha,alpha-trehalose + H2O => 2 alpha-D-glucose  (cytosol)

4. Trehalose synthase complex regulatory subunit TPS3 (r0193), EC 2.4.1.15
   UDP-glucose + alpha-D-glucose 6-phosphate => alpha,alpha'-trehalose 6-phosphate + UDP  (cytosol)